# Nitrogen cycle - Pseudoalteromonas lipolytica
KEGG pathway pdj01310
Organism: Pseudoalteromonas lipolytica (Prokaryotes > Bacteria > other Gammaproteobacteria > Pseudoalteromonas)
Genes are placed on KEGG's reference pathway by orthology. The organism may not use every step.
Class: Pathway map

This map is essentially the same as map00910 Nitrogen metabolism, but an emphasis here is how chemical compounds are transformed as a biogeochemical cycle and how different microorganisms are involved in specific transformation processes represented by KEGG module M numbers. They include: nitrogen fixation of converting atmospheric nitrogen to ammonia by diazotrophs, such as Rhizobium and Klebsiella, nitrification or oxidation of ammonia to nitrite and nitrate by denitrifying bacteria, such as Nitrosospira, denitrification or reduction of nitrate ultimately to molecular nitrogen by denitrifying bacteria, such as Pseudomonas, dissimilatory nitrate reduction from nitrate to ammonia by many bacteria including Enterobacteria, and annamox or anaerobic ammonium oxidation for conversion of nitrite and ammonium ion directly to molecular nitrogen by certain Planctomycetota. In the nitrogen cycle, eukaryotes are involved only in the energy-consuming assimilatory nitrate reduction. More details of organism groups responsible for each transformation step can be viewed from Taxonomy mapping.

## Dissimilatory nitrate reduction, nitrate => ammonia (module M00530, complete in this genome)
1. Nitrate => Nitrite. Nitrite + Acceptor + H2O <=> Nitrate + Reduced acceptor (R00798, EC 1.7.99.-). Catalysed by nitrate reductase / nitrite oxidoreductase, alpha subunit: D0907_14050; nitrate reductase / nitrite oxidoreductase, beta subunit: narH (D0907_14055); nitrate reductase gamma subunit: narI (D0907_14065). Alternatively: Nitrate + Hydroquinone <=> Nitrite + Quinone + H2O (R09497, EC 1.7.5.1). Catalysed by nitrate reductase / nitrite oxidoreductase, alpha subunit: D0907_14050; nitrate reductase / nitrite oxidoreductase, beta subunit: narH; nitrate reductase gamma subunit: narI.
2. Nitrite => Ammonia. Ammonia + 3 NAD+ + 2 H2O <=> Nitrite + 3 NADH + 3 H+ (R00787, EC 1.7.1.15). Catalysed by nitrite reductase (NADH) large subunit: D0907_18210; nitrite reductase (NADH) small subunit: nirD (D0907_18215).

## Denitrification, nitrate => nitrogen (module M00529, partly present)
1. Nitrate => Nitrite. Reaction R00798 (D0907_14050, narH, narI), as in step 1 of module M00530.
2. Nitrite => Nitric oxide. Reaction R00783 or R00785. No gene is listed for this step.
3. Nitric oxide => Nitrous oxide. 2 Nitric oxide + 2 Ferrocytochrome c + 2 H+ <=> Nitrous oxide + 2 Ferricytochrome c + H2O (R00294, EC 1.7.2.5). Catalysed by nitric oxide reductase subunit B: D0907_01305.
4. Nitrous oxide => Nitrogen. Nitrogen + 2 Ferricytochrome c + H2O <=> Nitrous oxide + 2 Ferrocytochrome c + 2 H+ (R02804, EC 1.7.2.4). Catalysed by nitrous-oxide reductase: D0907_16790.

## Modules complete in this genome
* Dissimilatory nitrate reduction, nitrate => ammonia (M00530)
